One subsystem of 571438.0 (lanl/friendlyNets), a genome-scale metabolic model of Desulfovibrio legallii: 75 reactions and 79 genes.
The model file names no subsystems; reactions are grouped by the subsystem or pathway that their identifiers have in BiGG, VMH, KEGG or MetaCyc, so a group may be only a fragment of its pathway.

1. Transport of dicarboxylates, extracellular, EC 2.A.56.-.-
   H+ [extracellular space] + Fumarate [extracellular space] ⇌ Fumarate [cytosol] + H+ [cytosol]
   Genes: SDF03129.1

2. hydrogenase (ubiquinone-8: 2 protons) (periplasm), EC 1.18.99.1
   H2 [cytosol] + Ubiquinone-8 [cytosol] + 2 H+ [cytosol] → Ubiquinol-8 [cytosol] + 2 H+ [extracellular space]
   Genes: SDF14419.1

3. Transport of succinate, extracellular, EC 2.A.56.-.-
   Succinate [extracellular space] + H+ [extracellular space] ⇌ Succinate [cytosol] + H+ [cytosol]
   Genes: SDF03129.1

4. L-methionine R-oxide transport via ABC system
   L-methionine R-oxide [extracellular space] + H2O [cytosol] + ATP [cytosol] → L-methionine R-oxide [cytosol] + ADP [cytosol] + Phosphate [cytosol] + H+ [cytosol]
   Genes: SDF26351.1 and SDF26322.1

5. Lead (Pb+2) ABC transporter
   Pb [cytosol] + H2O [cytosol] + ATP [cytosol] → Pb [extracellular space] + ADP [cytosol] + Phosphate [cytosol] + H+ [cytosol]
   Genes: SDF78154.1 or SDF52865.1

6. phosphate ABC transporter permease protein
   PPi [cytosol] + H+ [cytosol] → PPi [extracellular space] + H+ [extracellular space]
   Genes: SDF63719.1

7. salicin transport via PEP:Pyr PTS
   Phosphoenolpyruvate [cytosol] + Salicin [extracellular space] ⇌ Salicin-6P [cytosol] + Pyruvate [cytosol]
   Genes: SDF68301.1

8. D-glucosamine transport via PEP:Pyr PTS
   GLUM [extracellular space] + Phosphoenolpyruvate [cytosol] ⇌ D-Glucosamine phosphate [cytosol] + Pyruvate [cytosol]
   Genes: SDF68301.1

9. D-fructose transport via PEP:Pyr PTS
   D-Fructose [extracellular space] + Phosphoenolpyruvate [cytosol] ⇌ D-fructose-1-phosphate [cytosol] + Pyruvate [cytosol]
   Genes: SDF68301.1

10. mannitol transport via PEP:Pyr PTS
   D-Mannitol [extracellular space] + Phosphoenolpyruvate [cytosol] ⇌ D-mannitol-1-phosphate [cytosol] + Pyruvate [cytosol]
   Genes: SDF68301.1

11. maltose transport via PEP:Pyr PTS
   Maltose [extracellular space] + Phosphoenolpyruvate [cytosol] ⇌ maltose-6-phosphate [cytosol] + Pyruvate [cytosol]
   Genes: SDF68301.1

12. sucrose transport via PEP:Pyr PTS
   Sucrose [extracellular space] + Phosphoenolpyruvate [cytosol] ⇌ 6-Phosphosucrose [cytosol] + Pyruvate [cytosol]
   Genes: SDF68301.1

13. Galactitol transport via PEP:Pyr PTS
   Dulcose [extracellular space] + Phosphoenolpyruvate [cytosol] ⇌ Galactitol 1-phosphate [cytosol] + Pyruvate [cytosol]
   Genes: SDF68301.1

14. N-Acetyl-D-glucosamine transport via PEP:Pyr PTS
   N-Acetyl-D-glucosamine [extracellular space] + Phosphoenolpyruvate [cytosol] ⇌ N-Acetyl-D-glucosamine 6-phosphate [cytosol] + Pyruvate [cytosol]
   Genes: SDF68301.1

15. arbutin transport via PEP:Pyr PTS
   Ursin [extracellular space] + Phosphoenolpyruvate [cytosol] ⇌ Arbutin-6P [cytosol] + Pyruvate [cytosol]
   Genes: SDF68301.1

16. D-sorbitol transport via PEP:Pyr PTS (periplasm)
   Sorbitol [extracellular space] + Phosphoenolpyruvate [cytosol] ⇌ Sorbitol 6-phosphate [cytosol] + Pyruvate [cytosol]
   Genes: SDF68301.1

17. D-mannose transport via PEP:Pyr PTS
   D-Mannose [extracellular space] + Phosphoenolpyruvate [cytosol] ⇌ D-mannose-6-phosphate [cytosol] + Pyruvate [cytosol]
   Genes: SDF68301.1

18. D-glucose transport via PEP:Pyr PTS
   D-Glucose [extracellular space] + Phosphoenolpyruvate [cytosol] ⇌ D-glucose-6-phosphate [cytosol] + Pyruvate [cytosol]
   Genes: SDF68332.1 or SDF68301.1 or SDF47524.1

19. trehalose transport via PEP:Pyr PTS
   TRHL [extracellular space] + Phosphoenolpyruvate [cytosol] ⇌ Trehalose 6-phosphate [cytosol] + Pyruvate [cytosol]
   Genes: SDF68301.1

20. Cadmium-translocating P-type ATPase, EC 3.6.3.3, 3.6.3.46, 3.A.3.-.-
   Cd2+ [cytosol] + H2O [cytosol] + ATP [cytosol] → Cd2+ [extracellular space] + ADP [cytosol] + Phosphate [cytosol] + H+ [cytosol]
   Genes: SDF78154.1 or SDF52865.1

21. Cob(1)alamin transport via ABC system (periplasm), EC 3.6.3.33
   Cbl [extracellular space] + H2O [cytosol] + ATP [cytosol] → Cbl [cytosol] + ADP [cytosol] + Phosphate [cytosol] + H+ [cytosol]
   Genes: SDF89234.1 or SDF89266.1 or SDF89287.1

22. Urea-ABC transport
   Urea [extracellular space] + H2O [cytosol] + ATP [cytosol] → Urea [cytosol] + ADP [cytosol] + Phosphate [cytosol] + H+ [cytosol]
   Genes: SDF43151.1 or SDF43120.1 or SDF43204.1 or SDF43183.1 or SDF43246.1

23. nonpolar-amino-acid-transporting ATPase, EC 3.6.3.22
   L-Leucine [extracellular space] + H2O [cytosol] + ATP [cytosol] → L-Leucine [cytosol] + ADP [cytosol] + Phosphate [cytosol] + H+ [cytosol]
   Genes: SDF75875.1 or SDF18351.1 or SDF08634.1 or SDG02060.1 or SDG02027.1 or SDF75836.1 or SDF08667.1 or SDF18384.1 or SDF18480.1 or SDF08760.1 or SDF75759.1 or SDF08705.1 or SDF18415.1 or SDF75812.1 or SDF75778.1 or SDF08724.1 or SDF18449.1

24. oligopeptide-transporting ATPase, EC 3.6.3.23, 3.A.1.5.-
   Cys-Gly [extracellular space] + H2O [cytosol] + ATP [cytosol] → Cys-Gly [cytosol] + ADP [cytosol] + Phosphate [cytosol] + H+ [cytosol]
   Genes: SDG03145.1

25. Ammonia transport via diffusion
   NH3 [extracellular space] ⇌ NH3 [cytosol]
   Genes: SDF77562.1 or SDF95221.1

26. nickel transport via ABC system, EC 3.6.3.24, 7.2.2.i
   Ni2+ [extracellular space] + H2O [cytosol] + ATP [cytosol] → Ni2+ [cytosol] + ADP [cytosol] + Phosphate [cytosol] + H+ [cytosol]
   Genes: SDG03114.1 or SDF10145.1

27. potassium irreversible transport via proton symporter, EC 2.A.37.-.-
   K+ [extracellular space] + H+ [extracellular space] ⇌ K+ [cytosol] + H+ [cytosol]
   Genes: SDF53286.1

28. phosphate-transporting ATPase, EC 3.6.3.27, 3.A.1.7.-, 7.3.2.1
   Phosphate [extracellular space] + H2O [cytosol] + ATP [cytosol] → ADP [cytosol] + 2 Phosphate [cytosol] + H+ [cytosol]
   Genes: SDF76617.1 or SDF76594.1 or SDF76697.1 or SDF29732.1 or SDF72637.1 or SDF15397.1 or SDF38065.1 or SDF76564.1

29. nonpolar-amino-acid-transporting ATPase, EC 3.6.3.22
   L-Methionine [extracellular space] + H2O [cytosol] + ATP [cytosol] → ADP [cytosol] + Phosphate [cytosol] + L-Methionine [cytosol] + H+ [cytosol]
   Genes: (SDF26351.1 and SDF26322.1) or SDF26376.1

30. cytochrome oxidase bo3 (ubiquinol-8: 2.5 protons)
   0.5 O2 [cytosol] + 2.5 H+ [cytosol] + Ubiquinol-8 [cytosol] → H2O [cytosol] + 2.5 H+ [extracellular space] + Ubiquinone-8 [cytosol]
   Genes: SDF14456.1 and SDF14419.1

31. Transport of citrate, extracellular, EC 2.A.1.6.-
   Citrate [extracellular space] + H+ [extracellular space] ⇌ Citrate [cytosol] + H+ [cytosol]
   Genes: SDF73466.1

32. zinc transport via ABC system, EC 3.A.1.15.-, 7.2.2.s
   Zn2+ [extracellular space] + H2O [cytosol] + ATP [cytosol] → Zn2+ [cytosol] + ADP [cytosol] + Phosphate [cytosol] + H+ [cytosol]
   Genes: SDF37389.1 or SDF37324.1 or SDF37359.1

33. D-methionine transport via ABC system, EC 7.4.2.j
   D-Methionine [extracellular space] + H2O [cytosol] + ATP [cytosol] → D-Methionine [cytosol] + ADP [cytosol] + Phosphate [cytosol] + H+ [cytosol]
   Genes: SDF26351.1 and SDF26322.1

34. formate dehydrogenase (quinone-8: 2 protons), EC 1.2.2.1
   Formate [cytosol] + 3 H+ [cytosol] + Ubiquinone-8 [cytosol] → CO2 [cytosol] + 2 H+ [extracellular space] + Ubiquinol-8 [cytosol]
   Genes: SDF54760.1 and (SDF54851.1 or SDF54807.1)

35. Heme transport via ABC system
   Heme [extracellular space] + H2O [cytosol] + ATP [cytosol] → Heme [cytosol] + ADP [cytosol] + Phosphate [cytosol] + H+ [cytosol]
   Genes: SDF53798.1 or SDF53827.1 or SDF53862.1

36. ATP phosphohydrolase (polar-amino-acid-importing), EC 3.6.3.21
   L-Aspartate [extracellular space] + H2O [cytosol] + ATP [cytosol] → ADP [cytosol] + Phosphate [cytosol] + L-Aspartate [cytosol] + H+ [cytosol]
   Genes: SDF24902.1 or SDF24966.1 or SDF24939.1 or SDF24998.1

37. iron (II) transport via diffusion (extracellular to periplasm)
   Fe2+ [cytosol] ⇌ Fe2+ [extracellular space]
   Genes: SDF05518.1 or SDF14361.1

38. L-lactate reversible transport via proton symport
   L-Lactate [extracellular space] + H+ [extracellular space] ⇌ H+ [cytosol] + L-Lactate [cytosol]
   Genes: SDF59476.1 or SDF95463.1

39. ATP phosphohydrolase (polar-amino-acid-importing), EC 3.6.3.21
   L-Glutamate [extracellular space] + H2O [cytosol] + ATP [cytosol] → ADP [cytosol] + Phosphate [cytosol] + L-Glutamate [cytosol] + H+ [cytosol]
   Genes: SDF24902.1 or SDF24966.1 or SDF24939.1 or SDF24998.1

40. Glycine betaine transport via ABC system, EC 3.A.1.12.-
   BET [extracellular space] + H2O [cytosol] + ATP [cytosol] → BET [cytosol] + ADP [cytosol] + Phosphate [cytosol] + H+ [cytosol]
   Genes: SDF48785.1 or SDF48829.1 or SDF48862.1

41. Inorganic phosphate transporter, EC 2.A.20.-.-
   Phosphate [cytosol] + H+ [cytosol] → Phosphate [extracellular space] + H+ [extracellular space]
   Genes: SDF63719.1

42. L-tryptophan transport in via proton symport, EC 2.A.3.1.-
   L-Tryptophan [extracellular space] + H+ [extracellular space] ⇌ L-Tryptophan [cytosol] + H+ [cytosol]
   Genes: SDF66629.1

43. ATP phosphohydrolase (ferric-ion-transporting), EC 3.6.3.30, 7.2.2.e
   fe3 [extracellular space] + H2O [cytosol] + ATP [cytosol] → fe3 [cytosol] + ADP [cytosol] + Phosphate [cytosol] + H+ [cytosol]
   Genes: SDF28887.1

44. phosphonate-transporting ATPase, EC 3.6.3.28, 7.3.2.2
   Phosphonate [extracellular space] + H2O [cytosol] + ATP [cytosol] → Phosphonate [cytosol] + ADP [cytosol] + Phosphate [cytosol] + H+ [cytosol]
   Genes: SDF86097.1

45. L-methionine S-oxide transport via ABC system
   L-Methionine S-oxide [extracellular space] + H2O [cytosol] + ATP [cytosol] → ADP [cytosol] + Phosphate [cytosol] + H+ [cytosol] + L-Methionine S-oxide [cytosol]
   Genes: SDF26351.1 and SDF26322.1

46. spermidine transport in via proton antiport
   Spermidine [cytosol] + H+ [extracellular space] ⇌ Spermidine [extracellular space] + H+ [cytosol]
   Genes: SDF67613.1 or SDF67647.1

47. Mercury (Hg+2) ABC transporter (periplasm)
   Hg2+ [cytosol] + H2O [cytosol] + ATP [cytosol] → Hg2+ [extracellular space] + ADP [cytosol] + Phosphate [cytosol] + H+ [cytosol]
   Genes: SDF78154.1 or SDF52865.1

48. cytochrome oxidase bd (menaquinol-8: 2 protons) (periplasm)
   0.5 O2 [cytosol] + 2 H+ [cytosol] + Menaquinol 8 [cytosol] → Menaquinone 8 [cytosol] + H2O [cytosol] + 2 H+ [extracellular space]
   Genes: SDF14456.1 or SDF14419.1

49. TYRt6, EC 2.A.3.1.-
   L-Tyrosine [extracellular space] + H+ [extracellular space] ⇌ H+ [cytosol] + L-Tyrosine [cytosol]
   Genes: SDF66629.1

50. nonpolar-amino-acid-transporting ATPase, EC 3.6.3.22
   L-Isoleucine [extracellular space] + H2O [cytosol] + ATP [cytosol] → ADP [cytosol] + Phosphate [cytosol] + H+ [cytosol] + L-Isoleucine [cytosol]
   Genes: SDF75875.1 or SDF18351.1 or SDF08634.1 or SDF75836.1 or SDF08667.1 or SDF18384.1 or SDF18480.1 or SDF08760.1 or SDF75759.1 or SDF08705.1 or SDF18415.1 or SDF75812.1 or SDF75778.1 or SDF08724.1 or SDF18449.1

51. Vitamin ABC transport
   Vitamin B12 [extracellular space] + H2O [cytosol] + ATP [cytosol] → Vitamin B12 [cytosol] + ADP [cytosol] + Phosphate [cytosol] + H+ [cytosol]
   Genes: SDF89234.1 or SDF89266.1 or SDF89287.1

52. Uracil permease, EC 2.A.40.-.-
   Uracil [extracellular space] + H+ [extracellular space] ⇌ H+ [cytosol] + Uracil [cytosol]
   Genes: SDF19531.1 or SDF19531.1

53. nonpolar-amino-acid-transporting ATPase, EC 3.6.3.22
   L-Valine [extracellular space] + H2O [cytosol] + ATP [cytosol] → ADP [cytosol] + Phosphate [cytosol] + H+ [cytosol] + L-Valine [cytosol]
   Genes: SDF75875.1 or SDF18351.1 or SDF08634.1 or SDF75836.1 or SDF08667.1 or SDF18384.1 or SDF18480.1 or SDF08760.1 or SDF75759.1 or SDF08705.1 or SDF18415.1 or SDF75812.1 or SDF75778.1 or SDF08724.1 or SDF18449.1

54. Potassium uptake, EC 1.A.1.-.-
   K+ [extracellular space] ⇌ K+ [cytosol]
   Genes: SDF15579.1

55. PHEt6, EC 2.A.3.1.-
   L-Phenylalanine [extracellular space] + H+ [extracellular space] ⇌ L-Phenylalanine [cytosol] + H+ [cytosol]
   Genes: SDF66629.1

56. Adenosylcobalamin transport via ABC system (periplasm), EC 3.6.3.33
   Calomide [extracellular space] + H2O [cytosol] + ATP [cytosol] → ADP [cytosol] + Phosphate [cytosol] + H+ [cytosol] + Calomide [cytosol]
   Genes: SDF89287.1 or SDF89234.1 or SDF89266.1

57. D-alanyl-D-alanine (DalaDala) transport via ABC system (periplasm), EC 3.6.3.23
   Ala-Ala [extracellular space] + H2O [cytosol] + ATP [cytosol] → ADP [cytosol] + Phosphate [cytosol] + H+ [cytosol] + Ala-Ala [cytosol]
   Genes: SDG03145.1

58. H2Ot5
   H2O [cytosol] → H2O [extracellular space]

59. Mg2+-importing ATPase, EC 3.6.3.2, 7.2.2.m
   Mg [extracellular space] + H2O [cytosol] + ATP [cytosol] → Mg [cytosol] + ADP [cytosol] + Phosphate [cytosol] + H+ [cytosol]

60. O2 transport via diffusion
   O2 [extracellular space] ⇌ O2 [cytosol]

61. CO2 transporter via diffusion
   CO2 [extracellular space] ⇌ CO2 [cytosol]

62. CoA transporter
   CoA [extracellular space] → CoA [cytosol]

63. Xanthine ion-coupled transport, EC 2.A.40.-.-
   H+ [extracellular space] + XAN [extracellular space] → H+ [cytosol] + XAN [cytosol]

64. Thiamine transporter
   H+ [extracellular space] + Thiamin [extracellular space] → Thiamin [cytosol] + H+ [cytosol]

65. manganese transport in via proton symport, EC 2.A.55.-.-
   Mn2+ [extracellular space] + H+ [extracellular space] → Mn2+ [cytosol] + H+ [cytosol]

66. cobalt (Co+2) transport via diffusion (extracellular to periplasm)
   Co2+ [extracellular space] → Co2+ [cytosol]

67. Biotin ABC transporter
   H2O [cytosol] + ATP [cytosol] + BIOT [extracellular space] → ADP [cytosol] + Phosphate [cytosol] + H+ [cytosol] + BIOT [cytosol]

68. citrate-Ca2+:H+ symporter
   Ca2+ [extracellular space] + H+ [extracellular space] + Citrate [extracellular space] → Ca2+ [cytosol] + H+ [cytosol] + Citrate [cytosol]

69. folate transport via proton simport
   H+ [extracellular space] + Folate [extracellular space] → H+ [cytosol] + Folate [cytosol]

70. 1,2 diacylglycerol transport via flipping (periplasm to cytoplasm, n-C18:0)
   1,2-Diacyl-sn-glycerol dioctadecanoyl [extracellular space] → 1,2-Diacyl-sn-glycerol dioctadecanoyl [cytosol]

71. 2-Aminoethylphosphonate transport via ABC system
   H2O [cytosol] + ATP [cytosol] + Ciliatine [extracellular space] → Ciliatine [cytosol] + ADP [cytosol] + Phosphate [cytosol] + H+ [cytosol]

72. Chloride/proton antiport
   H+ [cytosol] + 2 Cl- [extracellular space] → H+ [extracellular space] + 2 Cl- [cytosol]

73. magnesium (Mg+2) transport in/out via proton antiport (periplasm)
   2 H+ [cytosol] + Mg [extracellular space] → 2 H+ [extracellular space] + Mg [cytosol]

74. Copper transport via ABC system
   Cu2+ [extracellular space] + H2O [cytosol] + ATP [cytosol] → Cu2+ [cytosol] + ADP [cytosol] + Phosphate [cytosol] + H+ [cytosol]
   Genes: SDF78154.1 or SDF52865.1

75. Copper-transporting ATPase, EC 3.6.3.-, 3.6.3.4, 3.A.3.-.-
   H2O [cytosol] + ATP [cytosol] + Cu2+ [cytosol] → ADP [cytosol] + Phosphate [cytosol] + Cu2+ [extracellular space] + H+ [cytosol]
   Genes: SDF78154.1 or SDF52865.1

Genes: SDF03129.1, SDF14419.1, SDF26351.1, SDF26322.1, SDF78154.1, SDF52865.1, SDF63719.1, SDF68301.1, SDF89234.1, SDF89266.1, SDF89287.1, SDF43151.1, SDF43120.1, SDF43204.1, SDF43183.1, SDF43246.1, SDF75875.1, SDF18351.1, SDF08634.1, SDG02060.1, SDG02027.1, SDF75836.1, SDF08667.1, SDF18384.1, SDF18480.1, SDF08760.1, SDF75759.1, SDF08705.1, SDF18415.1, SDF75812.1, SDF75778.1, SDF08724.1, SDF18449.1, SDG03145.1, SDF77562.1, SDF95221.1, SDG03114.1, SDF10145.1, SDF53286.1, SDF76617.1, SDF76594.1, SDF76697.1, SDF29732.1, SDF72637.1, SDF15397.1, SDF38065.1, SDF76564.1, SDF26376.1, SDF14456.1, SDF73466.1, SDF37389.1, SDF37324.1, SDF37359.1, SDF54760.1, SDF54851.1, SDF54807.1, SDF53798.1, SDF53827.1, SDF53862.1, SDF24902.1, SDF24966.1, SDF24939.1, SDF24998.1, SDF05518.1, SDF14361.1, SDF59476.1, SDF95463.1, SDF48785.1, SDF48829.1, SDF48862.1, SDF66629.1, SDF28887.1, SDF86097.1, SDF67613.1, SDF67647.1, SDF68332.1, SDF47524.1, SDF19531.1, SDF15579.1

Subsystem: Transport